One subsystem of AGORA2 Staphylococcus aureus M0326, a genome-scale metabolic model of Staphylococcus aureus M0326, version 2.01: 4 reactions and 4 genes.

1. Adenine Phosphoribosyltransferase, EC 2.4.2.7, 2.4.2.8
   Adenine + 5-Phospho-alpha-D-ribose 1-diphosphate => AMP + Diphosphate  (cytosol)
   Genes: SYE_RS09955

2. Guanine Phosphoribosyltransferase, EC 2.4.2.22, 2.4.2.7, 2.4.2.8
   Guanine + 5-Phospho-alpha-D-ribose 1-diphosphate => GMP + Diphosphate  (cytosol)
   Genes: SYE_RS17725

3. Hypoxanthine Phosphoribosyltransferase (Hypoxanthine), EC 2.4.2.8
   Hypoxanthine + 5-Phospho-alpha-D-ribose 1-diphosphate => IMP + Diphosphate  (cytosol)
   Genes: SYE_RS17725

4. uracil phosphoribosyltransferase, EC 2.4.2.9
   5-Phospho-alpha-D-ribose 1-diphosphate + uracil => Diphosphate + UMP  (cytosol)
   Genes: SYE_RS07565 and (SYE_RS07565 or SYE_RS12560)

Genes: SYE_RS09955, SYE_RS17725, SYE_RS07565, SYE_RS12560

Subsystem: Nucleotide salvage pathway